AGORA2 Campylobacter coli JV20: Fatty acid oxidation
Organism: Campylobacter coli JV20
3 reactions and 5 genes.

1. Acetyl Coenzyme A Carboxylase, EC 6.4.1.2
   Acetyl-CoA + ATP + Bicarbonate → ADP + proton + Malonyl-CoA + hydrogenphosphate  (cytosol)
   Genes: 864566.3.peg.1231

2. Malonyl Coenzyme A-Acp Transacylase, EC 2.3.1.85
   acyl carrier protein + Malonyl-CoA ⇌ Coenzyme A + Malonyl-[acyl-carrier protein]  (cytosol)
   Genes: 864566.3.peg.1027

3. Acetyl Coenzyme A Acp Transacylase, EC 2.3.1.38
   acyl carrier protein + Acetyl-CoA ⇌ Acetyl-ACP + Coenzyme A  (cytosol)
   Genes: (864566.3.peg.1258 and 864566.3.peg.1368) or (864566.3.peg.1368 and 864566.3.peg.16)